Cardiolipin Biosynthesis CL(16:1(9Z)/22:5(7Z,10Z,13Z,16Z,19Z)/22:5(4Z,7Z,10Z,13Z,16Z)/22:5(7Z,10Z,13Z,16Z,19Z)) (SMP0078078, PW079094)

Organism: Bos taurus
Category: Metabolic

Description
Cardiolipin (CL) is an important component of the inner mitochondrial membrane where it constitutes about 20% of the total lipid composition. It is essential for the optimal function of numerous enzymes that are involved in mitochondrial energy metabolism. (Wikipedia) Cardiolipin biosynthesis occurs mainly in the mitochondria, but there also exists an alternative synthesis route for CDP-diacylglycerol that takes place in the endoplasmic reticulum. This second route may supplement this pathway. All membrane-localized enzymes are coloured dark green in the image. First, dihydroxyacetone phosphate (or glycerone phosphate) from glycolysis is used by the cytosolic enzyme glycerol-3-phosphate dehydrogenase [NAD(+)] to synthesize sn-glycerol 3-phosphate. Second, the mitochondrial outer membrane enzyme glycerol-3-phosphate acyltransferase esterifies an acyl-group to the sn-1 position of sn-glycerol 3-phosphate to form 1-acyl-sn-glycerol 3-phosphate (lysophosphatidic acid or LPA). Third, the enzyme 1-acyl-sn-glycerol-3-phosphate acyltransferase converts LPA into phosphatidic acid (PA or 1,2-diacyl-sn-glycerol 3-phosphate) by esterifying an acyl-group to the sn-2 position of the glycerol backbone. PA is then transferred to the inner mitochondrial membrane to continue cardiolipin synthesis. Fourth, magnesium-dependent phosphatidate cytidylyltransferase catalyzes the conversion of PA into CDP-diacylglycerol. Fifth, CDP-diacylglycerol--glycerol-3-phosphate 3-phosphatidyltransferase synthesizes phosphatidylglycerophosphate (PGP). Sixth, phosphatidylglycerophosphatase and protein-tyrosine phosphatase dephosphorylates PGP to form phosphatidylglycerol (PG). Last, cardiolipin synthase catalyzes the synthesis of cardiolipin by transferring a phosphatidyl group from a second CDP-diacylglycerol to PG. It requires a divalent metal cation cofactor.

Reactions
1. NADH + Dihydroxyacetone phosphate + Hydrogen Ion => NAD + Glycerol 3-phosphate; catalysed by Glycerol-3-phosphate dehydrogenase [NAD(+)], cytoplasmic (GPD1)
2. Palmitoleyl-CoA + Glycerol 3-phosphate => Coenzyme A + LPA(16:1(9Z)/0:0); catalysed by Dihydroxyacetone phosphate acyltransferase (GNPAT)
3. Clupanodonoyl-CoA + LPA(16:1(9Z)/0:0) => Coenzyme A + PA(16:1(9Z)/22:5(7Z,10Z,13Z,16Z,19Z)); catalysed by 1-acyl-sn-glycerol-3-phosphate acyltransferase delta (AGPAT4)
4. Transport: PA(16:1(9Z)/22:5(7Z,10Z,13Z,16Z,19Z)) [Mitochondrial Outer Membrane] => PA(16:1(9Z)/22:5(7Z,10Z,13Z,16Z,19Z)) [Mitochondrial Inner Membrane]
5. PA(16:1(9Z)/22:5(7Z,10Z,13Z,16Z,19Z)) + Cytidine triphosphate => Pyrophosphate + CDP-DG(16:1(9Z)/22:5(7Z,10Z,13Z,16Z,19Z)); catalysed by Phosphatidate cytidylyltransferase 2 (CDS2); EC 2.7.7.41
6. Glycerol 3-phosphate + CDP-DG(16:1(9Z)/22:5(7Z,10Z,13Z,16Z,19Z)) => Cytidine monophosphate + PGP(16:1(9Z)/22:5(7Z,10Z,13Z,16Z,19Z)); catalysed by CDP-diacylglycerol--glycerol-3-phosphate 3-phosphatidyltransferase, mitochondrial (PGS1); EC 2.7.8.5
7. PGP(16:1(9Z)/22:5(7Z,10Z,13Z,16Z,19Z)) + Water => PG(16:1(9Z)/22:5(7Z,10Z,13Z,16Z,19Z)) + Phosphate; catalysed by Protein tyrosine phosphatase, mitochondrial 1 (PTPMT1)
8. PG(16:1(9Z)/22:5(7Z,10Z,13Z,16Z,19Z)) + CDP-DG(22:5(4Z,7Z,10Z,13Z,16Z)/22:5(7Z,10Z,13Z,16Z,19Z)) => Cytidine monophosphate + CL(16:1(9Z)/22:5(7Z,10Z,13Z,16Z,19Z)/22:5(4Z,7Z,10Z,13Z,16Z)/22:5(7Z,10Z,13Z,16Z,19Z)); catalysed by CRLS1 protein (CRLS1)

Linked pathways
Glycolysis via Dihydroxyacetone phosphate

Proteins
Glycerol-3-phosphate dehydrogenase [NAD(+)], cytoplasmic (GPD1, Q5EA88); Phosphatidate cytidylyltransferase 2 (CDS2, A0JNC1); Dihydroxyacetone phosphate acyltransferase (GNPAT, A4IF87); CDP-diacylglycerol--glycerol-3-phosphate 3-phosphatidyltransferase, mitochondrial (PGS1, Q2KJ28); CRLS1 protein (CRLS1, A5PJS7); Protein tyrosine phosphatase, mitochondrial 1 (PTPMT1, Q2NKZ7); 1-acyl-sn-glycerol-3-phosphate acyltransferase delta (AGPAT4, Q5E9R2)

Metabolites
CDP-DG(16:1(9Z)/22:5(7Z,10Z,13Z,16Z,19Z)); CDP-DG(22:5(4Z,7Z,10Z,13Z,16Z)/22:5(7Z,10Z,13Z,16Z,19Z)); CL(16:1(9Z)/22:5(7Z,10Z,13Z,16Z,19Z)/22:5(4Z,7Z,10Z,13Z,16Z)/22:5(7Z,10Z,13Z,16Z,19Z)); Clupanodonoyl-CoA; Coenzyme A; Cytidine monophosphate; Cytidine triphosphate; Dihydroxyacetone phosphate; Glycerol 3-phosphate; Hydrogen Ion; LPA(16:1(9Z)/0:0); NAD; NADH; PA(16:1(9Z)/22:5(7Z,10Z,13Z,16Z,19Z)); PG(16:1(9Z)/22:5(7Z,10Z,13Z,16Z,19Z)); PGP(16:1(9Z)/22:5(7Z,10Z,13Z,16Z,19Z)); Palmitoleyl-CoA; Phosphate; Pyrophosphate; Water